One subsystem of SRR9205544.asm1 (Gibbons-Lab/2021_microbiome_course_data), a genome-scale metabolic model of an organism or community that the file does not name: 28 reactions and 32 genes.
The model file names no subsystems; reactions are grouped by the subsystem or pathway that their identifiers have in BiGG, VMH, KEGG or MetaCyc, so a group may be only a fragment of its pathway.

reaction | equation | compartment | EC | gene rule | PMID
Adenylosuccinate synthase | L-Aspartate + GTP + IMP -> N6-(1,2-Dicarboxyethyl)-AMP + GDP + 2 H+ + Phosphate | cytosol | 6.3.4.4 | k141_7_72 | -
Adenylsuccinate lyase | N6-(1,2-Dicarboxyethyl)-AMP <-> AMP + Fumarate | cytosol | 4.3.2.2 | k141_87_30 | -
Adenylosuccinate lyase | (S)-2-[5-Amino-1-(5-phospho-D-ribosyl)imidazole-4-carboxamido]succinate <-> 5-Amino-1-(5-Phospho-D-ribosyl)imidazole-4-carboxamide + Fumarate | cytosol | 4.3.2.2 | k141_87_30 | -
Phosphoribosylaminoimidazolecarboxamide formyltransferase | 10-Formyltetrahydrofolate + 5-Amino-1-(5-Phospho-D-ribosyl)imidazole-4-carboxamide <-> 5-Formamido-1-(5-phospho-D-ribosyl)imidazole-4-carboxamide + 5,6,7,8-Tetrahydrofolate | cytosol | 2.1.2.3 | k141_28_292 or k141_39_11 | -
IMP cyclohydrolase | H2O + IMP <-> 5-Formamido-1-(5-phospho-D-ribosyl)imidazole-4-carboxamide | cytosol | 2.1.2.3, 3.5.4.10 | k141_28_292 or k141_39_11 | -
Phosphoribosylglycinamide formyltransferase | 10-Formyltetrahydrofolate + N1-(5-Phospho-D-ribosyl)glycinamide <-> N2-Formyl-N1-(5-phospho-D-ribosyl)glycinamide + H+ + 5,6,7,8-Tetrahydrofolate | cytosol | 2.1.2.2 | k141_14_43 or k141_88_59 or k141_90_8 | -
Phosphoribosylformylglycinamidine synthase | ATP + N2-Formyl-N1-(5-phospho-D-ribosyl)glycinamide + L-Glutamine + H2O -> ADP + 2-(Formamido)-N1-(5-phospho-D-ribosyl)acetamidine + L-Glutamate + 2 H+ + Phosphate | cytosol | 6.3.5.3 | k141_83_27 | -
Phosphoribosylaminoimidazole synthase | ATP + 2-(Formamido)-N1-(5-phospho-D-ribosyl)acetamidine -> ADP + 5-amino-1-(5-phospho-D-ribosyl)imidazole + H+ + Phosphate | cytosol | 6.3.3.1 | k141_90_8 | -
Phosphoribosylaminoimidazole carboxylase | 5-amino-1-(5-phospho-D-ribosyl)imidazole + ATP + Bicarbonate -> 5-phosphoribosyl-5-carboxyaminoimidazole + ADP + H+ + Phosphate | cytosol | 6.3.4.18 | k141_14_43 or k141_31_33 | -
Phosphoribosylaminoimidazole carboxylase (mutase rxn) | 5-amino-1-(5-phospho-D-ribosyl)imidazole-4-carboxylate <-> 5-phosphoribosyl-5-carboxyaminoimidazole | cytosol | 5.4.99.18 | k141_31_33 | -
Fumarate dependent DHORD | (S)-Dihydroorotate + Fumarate -> Orotate + Succinate | cytosol | 1.3.98.1 | k141_14_35 or k141_28_99 or k141_35_76 | -
Orotate phosphoribosyltransferase | Orotidine 5'-phosphate + Diphosphate <-> Orotate + 5-Phospho-alpha-D-ribose 1-diphosphate | cytosol | 2.4.2.10 | k141_51_267 | -
Glutamine phosphoribosyldiphosphate amidotransferase | L-Glutamine + H2O + 5-Phospho-alpha-D-ribose 1-diphosphate -> L-Glutamate + Diphosphate + 5-Phospho-beta-D-ribosylamine | cytosol | 2.4.2.14 | k141_100_71 or k141_28_255 | -
Phosphoribosylglycinamide synthase | ATP + Glycine + 5-Phospho-beta-D-ribosylamine <-> ADP + N1-(5-Phospho-D-ribosyl)glycinamide + H+ + Phosphate | cytosol | 6.3.4.13 | k141_90_8 | -
GAR transformylase-T | ATP + Formate + N1-(5-Phospho-D-ribosyl)glycinamide -> ADP + N2-Formyl-N1-(5-phospho-D-ribosyl)glycinamide + H+ + Phosphate | cytosol | 2.1.2.- | k141_14_43 or k141_88_59 | -
Aspartate carbamoyltransferase | L-Aspartate + Carbamoyl phosphate -> N-Carbamoyl-L-aspartate + H+ + Phosphate | cytosol | 2.1.3.2 | k141_14_80 or k141_28_253 or (k141_14_79 and k141_14_80) or (k141_14_80 and k141_99_79) | -
Dihydroorotase | (S)-Dihydroorotate + H2O <-> N-Carbamoyl-L-aspartate + H+ | cytosol | 3.5.2.3 | k141_28_1 or k141_28_253 or k141_99_79 | -
CTP synthase (glutamine) | ATP + L-Glutamine + H2O + UTP -> ADP + CTP + L-Glutamate + 2 H+ + Phosphate | cytosol | 6.3.4.2 | k141_28_217 | -
Dihydoorotic acid dehydrogenase (quinone8) | (S)-Dihydroorotate + Ubiquinone-8 -> Orotate + Ubiquinol-8 | cytosol | - | k141_14_35 or k141_35_77 or (k141_35_76 and k141_35_77) | -
Dihydroorotic acid (menaquinone-8) | (S)-Dihydroorotate + Menaquinone 8 -> Menaquinol 8 + Orotate | cytosol | - | k141_14_35 or (k141_35_76 and k141_35_77) | -
Dihydoorotic acid dehydrogenase  irreversible | (S)-Dihydroorotate + O2 -> Hydrogen peroxide + Orotate | cytosol | 1.3.99.11 | k141_35_76 or (k141_35_76 and k141_35_77) | -
IMP dehydrogenase | H2O + IMP + NAD+ -> H+ + NADH + Xanthosine 5'-phosphate | cytosol | 1.1.1.205 | k141_101_23 or k141_92_306 | -
GMP synthase | ATP + Ammonium + Xanthosine 5'-phosphate -> AMP + GMP + 2 H+ + Diphosphate | cytosol | 6.3.5.2 | k141_91_16 or k141_99_9 | -
Guanylate kinase  GMPdATP | DATP + GMP <-> DADP + GDP | cytosol | 2.7.4.8 | k141_92_148 | -
GMP synthase | ATP + L-Glutamine + H2O + Xanthosine 5'-phosphate -> AMP + L-Glutamate + GMP + 2 H+ + Diphosphate | cytosol | 6.3.5.2 | k141_91_16 or k141_99_9 | -
Orotidine-5'-phosphate decarboxylase | H+ + Orotidine 5'-phosphate -> CO2 + UMP | cytosol | 4.1.1.23 | k141_32_99 | -
Phosphoribosylaminoimidazolesuccinocarboxamide synthase | 5-amino-1-(5-phospho-D-ribosyl)imidazole-4-carboxylate + L-Aspartate + ATP -> (S)-2-[5-Amino-1-(5-phospho-D-ribosyl)imidazole-4-carboxamido]succinate + ADP + H+ + Phosphate | cytosol | 6.3.2.6 | k141_32_107 | -
YUMP synthetase | Alpha-D-Ribose 5-phosphate + Uracil <-> H2O + Pseudouridine 5 phosphate | cytosol | - | k141_104_21 or (k141_51_287 and k141_87_31) | -

Subsystem: Purine and Pyrimidine Biosynthesis